Path2Models BMID000000142627: Valine, leucine and isoleucine biosynthesis
Organism: Psychromonas sp. CNPT3
20 reactions and 11 genes.
The model assigns no subsystems; reactions are grouped by the KEGG pathway of their KEGG reaction, so a group may be only a fragment of its pathway. Arrows are two-way because the pipeline did not curate directions.

reaction | equation | compartment | EC | gene rule | PMID
MNXR5058_i: L-threonine ammonia-lyase (2-oxobutanoate-forming) | NH4(+) + 2-oxobutanoate ⇌ L-threonine zwitterion | intracellular | 4.3.1.19 | PCNPT3_07640 | -
MNXR15483_i: R03898 | H2O + citraconate(2-) ⇌ D-erythro-3-methylmalate(2-) | intracellular | 4.2.1.35 | PCNPT3_07670 or PCNPT3_07675 | -
MNXR14719_i: (2R,3S)-3-methylmalate:NAD+ oxidoreductase | NADH(2-) + CO(2) + 2-oxobutanoate ⇌ D-erythro-3-methylmalate(2-) + NAD(+) | intracellular | 1.1.1.85, 1.1.1.n5 | PCNPT3_07680 | -
MNXR3132_i: 3-Isopropylmalate:NAD+ oxidoreductase | H(+) + NADH(2-) + (2S)-2-isopropyl-3-oxosuccinate(2-) ⇌ NAD(+) + (2R,3S)-3-isopropylmalate(2-) | intracellular | 1.1.1.85 | PCNPT3_07680 | -
MNXR3133_i: 3-Isopropylmalate hydro-lyase | (2R,3S)-3-isopropylmalate(2-) ⇌ 2-isopropylmaleate(2-) + H2O | intracellular | 4.2.1.33 | PCNPT3_07670 or PCNPT3_07675 | -
MNXR3134_i: 2-Isopropylmalate hydro-lyase | (2S)-2-isopropylmalate(2-) ⇌ 2-isopropylmaleate(2-) + H2O | intracellular | 4.2.1.33 | PCNPT3_07670 or PCNPT3_07675 | -
MNXR14818_i: L-Valine:NAD+ oxidoreductase(deaminating) | H(+) + NADH(2-) + NH4(+) + 3-methyl-2-oxobutanoate ⇌ L-valine zwitterion + H2O + NAD(+) | intracellular | 1.4.1.23, 1.4.1.9 | PCNPT3_00030 or PCNPT3_08170 | -
MNXR5342_i: L-Valine:pyruvate aminotransferase | 3-methyl-2-oxobutanoate + L-alanine zwitterion ⇌ L-valine zwitterion + pyruvate | intracellular | 2.6.1.66 | PCNPT3_00030 or PCNPT3_08170 | -
MNXR385_i: pyruvate:2-oxobutanoate acetaldehydetransferase (decarboxylating) | H(+) + 2-oxobutanoate + pyruvate ⇌ (S)-2-hydroxy-2-ethyl-3-oxobutanoate + CO(2) | intracellular | 2.2.1.6, 4.1.3.18 | PCNPT3_07650 or PCNPT3_07655 | -
MNXR15893_i: (S)-2-Aceto-2-hydroxybutanoate:NADP+ oxidoreductase (isomerizing) | (S)-2-hydroxy-2-ethyl-3-oxobutanoate ⇌ (R)-3-hydroxy-3-methyl-2-oxopentanoate | intracellular | 1.1.1.86, 5.4.99.3 | PCNPT3_07660 | -
MNXR15892_i: (R)-2,3-Dihydroxy-3-methylpentanoate:NADP+ oxidoreductase (isomerizing) | H(+) + (R)-3-hydroxy-3-methyl-2-oxopentanoate + NADPH ⇌ (2R,3R)-2,3-dihydroxy-3-methylpentanoate + NADP(+) | intracellular | 1.1.1.86 | PCNPT3_07660 | -
MNXR1536_i: (R)-2,3-Dihydroxy-3-methylpentanoate hydro-lyase | H2O + (S)-3-methyl-2-oxovalerate ⇌ (2R,3R)-2,3-dihydroxy-3-methylpentanoate | intracellular | 4.2.1.9 | PCNPT3_07645 | -
MNXR15675_i: (R)-2,3-Dihydroxy-3-methylbutanoate:NADP+ oxidoreductase (isomerizing) | H(+) + 3-hydroxy-3-methyl-2-oxobutanoate + NADPH ⇌ NADP(+) + 2,3-dihydroxy-3-methylbutanoate | intracellular | 1.1.1.86 | PCNPT3_07660 | -
MNXR1535_i: 2,3-Dihydroxy-3-methylbutanoate hydro-lyase | 2,3-dihydroxy-3-methylbutanoate ⇌ H2O + 3-methyl-2-oxobutanoate | intracellular | 4.2.1.9 | PCNPT3_07645 | -
MNXR3135_i: acetyl-CoA:3-methyl-2-oxobutanoate C-acetyltransferase (thioester-hydrolysing, carboxymethyl-forming) | H2O + acetyl-CoA(4-) + 3-methyl-2-oxobutanoate ⇌ H(+) + CoA + (2S)-2-isopropylmalate(2-) | intracellular | 2.3.3.13, 4.1.3.12 | PCNPT3_07685 | -
MNXR32586_i: L-Valine:2-oxoglutarate aminotransferase | 3-methyl-2-oxobutanoate + L-glutamate ⇌ L-valine zwitterion + 2-oxoglutarate | intracellular | 2.6.1.42, 2.6.1.6 | PCNPT3_00030 or PCNPT3_08170 | -
MNXR392_i: pyruvate:pyruvate acetaldehydetransferase (decarboxylating) | H(+) + 2 pyruvate ⇌ CO(2) + 2-acetyllactate | intracellular | 2.2.1.6, 4.1.3.18 | PCNPT3_07650 or PCNPT3_07655 | -
MNXR6714_i: 2-Acetolactate methylmutase | 3-hydroxy-3-methyl-2-oxobutanoate ⇌ 2-acetyllactate | intracellular | 1.1.1.86, 5.4.99.3 | PCNPT3_07660 | -
MNXR3962_i: R01652 | H(+) + (2S)-2-isopropyl-3-oxosuccinate(2-) ⇌ CO(2) + 4-methyl-2-oxopentanoate | intracellular | 1.1.1.85 | PCNPT3_07680 | -
MNXR7636_i: (R)-2-Methylmalate hydro-lyase | H2O + citraconate(2-) ⇌ D-citramalate(2-) | intracellular | 4.2.1.35 | PCNPT3_07670 or PCNPT3_07675 | -

Genes: PCNPT3_07640, PCNPT3_07670, PCNPT3_07675, PCNPT3_07680, PCNPT3_07660, PCNPT3_07685, PCNPT3_00030, PCNPT3_08170, PCNPT3_07645, PCNPT3_07650, PCNPT3_07655